Superoxide Radicals Degradation (SMP0364076, PW369920)

Organism: Escherichia coli O157:H7 str. TW14359
Category: Metabolite Pathway / Metabolic
Propagated by homology from SMP0002066

Summary
In gram-negative bacteria, cytoplasmic and periplasmic isozymes of superoxide dismutase (SOD) is their defense system against superoxide anion (O2-). In E.coli, there are several SOD isozymes which are manganese-cofactored (MnSOD), iron-cofactored (FeSOD) and copper, zinc-cofactored (CuZnSOD) in perplasm, and they can be generated by autooxidation of dihydromenaquinone in the cytoplasmic membrane. In E.coli, MnSOD and FeSOD have similar structure and kinetic, but CuZnSOD is monomeric. FeSOD is the only SOD in E.coli under anaerobic conditions. MnSOD is induced by environmental stress condition as well as aerobic growth. CuZnSOD is induced in stationary phase. SOD will catalyze the superoxide anion to form oxygen and H2O2. With increasing concentration of H2O2, catalase such as cryptic adenine deaminase is induced in E.coli to degrade H2O2 into water and oxygen.

References
PMID 12077137, PMID 7686882, PMID 9278503, PMID 8626323, PMID 16738553, PMID 2447093, PMID 9097039, PMID 1339463, PMID 3520487, PMID 8346018